Folate biosynthesis in Achromobacter
Subsystem of Bordetella_SEED_model (cristalzucsd/Achromobacter_xylosoxidans), a genome-scale metabolic model of Achromobacter. It holds 13 reactions and 14 genes.
The model file names no subsystems; reactions are grouped by the subsystem or pathway that their identifiers have in BiGG, VMH, KEGG or MetaCyc, so a group may be only a fragment of its pathway.

1. chorismate L glutamine aminotransferase, EC 2.6.1.85
   L-Glutamine + Chorismate ⇌ L-Glutamate + ADC  (cytosol_0)
   Genes: fig or 222.273.peg.399 or fig or 222.273.peg.399 or (fig or 222.273.peg.1035 or fig or 222.273.peg.1034)
   Note: PROTEIN_ASSOCIATION:(fig|222.273.peg.399 or fig|222.273.peg.399 or (fig|222.273.peg.1035 or fig|222.273.peg.1034))

2. 7 8 dihydropteroate L glutamate ligase ADP forming, EC 6.3.2.12, 6.3.2.17
   Dihydropteroate + ATP + L-Glutamate → H+ + ADP + Phosphate + Dihydrofolate  (cytosol_0)
   Genes: fig or 222.273.peg.2632 and fig or 222.273.peg.2632
   Note: PROTEIN_ASSOCIATION:(fig|222.273.peg.2632 and fig|222.273.peg.2632)

3. Tetrahydrofolate L glutamate gamma ligase ADP forming, EC 6.3.2.17
   ATP + L-Glutamate + Tetrahydrofolate → H+ + ADP + Phosphate + THF-L-glutamate  (cytosol_0)
   Genes: fig or 222.273.peg.2632 and fig or 222.273.peg.2632
   Note: PROTEIN_ASSOCIATION:(fig|222.273.peg.2632 and fig|222.273.peg.2632)

4. 4 amino 4 deoxychorismate pyruvate lyase, EC 4.1.3.38
   ADC → ABEE + H+ + Pyruvate  (cytosol_0)
   Genes: fig or 222.273.peg.1033
   Note: PROTEIN_ASSOCIATION:fig|222.273.peg.1033

5. 2 amino 4 hydroxy 6 hydroxymethyl 7 8 dihydropteridine diphosphate 4 aminobenzoate 2 amino 4 hydroxydihydropteridine 6 methenyltransferase, EC 2.5.1.15
   ABEE + 2-Amino-4-hydroxy-6-hydroxymethyl-7-8-dihydropteridinediphosphate → PPi + H+ + Dihydropteroate  (cytosol_0)
   Genes: fig or 222.273.peg.4768 or fig or 222.273.peg.1562
   Note: PROTEIN_ASSOCIATION:(fig|222.273.peg.4768 or fig|222.273.peg.1562)

6. 2 amino 4 hydroxy 6 hydroxymethyl 7 8 dihydropteridine 4 aminobenzoate 2 amino 4 hydroxydihydropteridine 6 methenyltransferase, EC 2.5.1.15
   ABEE + 6-hydroxymethyl dihydropterin ⇌ Dihydropteroate + H2O  (cytosol_0)
   Genes: fig or 222.273.peg.4768 or fig or 222.273.peg.1562
   Note: PROTEIN_ASSOCIATION:(fig|222.273.peg.4768 or fig|222.273.peg.1562)

7. GTP 8 9 hydrolase, EC 3.5.4.16
   H2O + GTP → Formamidopyrimidine nucleoside triphosphate  (cytosol_0)
   Genes: fig or 222.273.peg.2741 or (fig or 222.273.peg.1672 or fig or 222.273.peg.1671)
   Note: PROTEIN_ASSOCIATION:(fig|222.273.peg.2741 or (fig|222.273.peg.1672 or fig|222.273.peg.1671))

8. formamidopyrimidine nucleoside triphosphate amidohydrolase, EC 3.5.4.16
   H2O + Formamidopyrimidine nucleoside triphosphate ⇌ H+ + Formate + 2,5-Diaminopyrimidine nucleoside triphosphate  (cytosol_0)
   Genes: fig or 222.273.peg.2741 or (fig or 222.273.peg.1672 or fig or 222.273.peg.1671)
   Note: PROTEIN_ASSOCIATION:(fig|222.273.peg.2741 or (fig|222.273.peg.1672 or fig|222.273.peg.1671))

9. 2 5 Diaminopyrimidine nucleoside triphosphate mutase, EC 3.5.4.16
   2,5-Diaminopyrimidine nucleoside triphosphate ⇌ 2,5-Diamino-6-(5'-triphosphoryl-3',4'-trihydroxy-2'-oxopentyl)- amino-4-oxopyrimidine  (cytosol_0)
   Genes: fig or 222.273.peg.2741 or (fig or 222.273.peg.1671 or fig or 222.273.peg.1672)
   Note: PROTEIN_ASSOCIATION:(fig|222.273.peg.2741 or (fig|222.273.peg.1671 or fig|222.273.peg.1672))

10. 2 Amino 4 hydroxy 6 erythro 1 2 3 trihydroxypropyl dihydropteridine triphosphate hydrolase, EC 3.5.4.16
   2,5-Diamino-6-(5'-triphosphoryl-3',4'-trihydroxy-2'-oxopentyl)- amino-4-oxopyrimidine → H2O + 7,8-Dihydroneopterin 3'-triphosphate  (cytosol_0)
   Genes: fig or 222.273.peg.2741 or (fig or 222.273.peg.1672 or fig or 222.273.peg.1671)
   Note: PROTEIN_ASSOCIATION:(fig|222.273.peg.2741 or (fig|222.273.peg.1672 or fig|222.273.peg.1671))

11. 2 Amino 4 hydroxy 6 erythro 1 2 3 trihydroxypropyl dihydropteridine triphosphate phosphohydrolase alkaline optimum, EC 3.1.3.1
   3 H2O + 7,8-Dihydroneopterin 3'-triphosphate → 3 H+ + 3 Phosphate + Dihydroneopterin  (cytosol_0)
   Genes: fig or 222.273.peg.2524
   Note: PROTEIN_ASSOCIATION:fig|222.273.peg.2524

12. 2 amino 4 hydroxy 6 D erythro 1 2 3 trihydroxypropyl 7 8 dihydropteridine glycolaldehyde lyase, EC 4.1.2.25
   Dihydroneopterin ⇌ Glycolaldehyde + 6-hydroxymethyl dihydropterin  (cytosol_0)
   Genes: fig or 222.273.peg.412
   Note: PROTEIN_ASSOCIATION:fig|222.273.peg.412

13. ATP 2 amino 4 hydroxy 6 hydroxymethyl 7 8 dihydropteridine 6 pyrophosphotransferase, EC 2.7.6.3
   ATP + 6-hydroxymethyl dihydropterin ⇌ 2-Amino-4-hydroxy-6-hydroxymethyl-7-8-dihydropteridinediphosphate + H+ + AMP  (cytosol_0)
   Genes: fig or 222.273.peg.995
   Note: PROTEIN_ASSOCIATION:fig|222.273.peg.995

Genes: fig, 222.273.peg.4768, 222.273.peg.1562, 222.273.peg.412, 222.273.peg.2741, 222.273.peg.1672, 222.273.peg.1671, 222.273.peg.995, 222.273.peg.2524, 222.273.peg.1033, 222.273.peg.399, 222.273.peg.1035, 222.273.peg.1034, 222.273.peg.2632